AGORA2 Leptotrichia wadei KA00185: Nucleotide salvage pathway
Organism: Leptotrichia wadei KA00185
4 reactions and 3 genes.
Reactions are grouped by the subsystem they have in other AGORA2 strains.

- Adenine + 5-Phospho-alpha-D-ribose 1-diphosphate → AMP + Diphosphate in the cytoplasm. Adenine Phosphoribosyltransferase (EC 2.4.2.7, 2.4.2.8), encoded by HMPREF3180_RS05180.
- Guanine + 5-Phospho-alpha-D-ribose 1-diphosphate → GMP + Diphosphate in the cytoplasm. Guanine Phosphoribosyltransferase (EC 2.4.2.22, 2.4.2.7, 2.4.2.8), encoded by HMPREF3180_RS10485.
- Hypoxanthine + 5-Phospho-alpha-D-ribose 1-diphosphate → IMP + Diphosphate in the cytoplasm. Hypoxanthine Phosphoribosyltransferase (Hypoxanthine) (EC 2.4.2.8), encoded by HMPREF3180_RS10485.
- 5-Phospho-alpha-D-ribose 1-diphosphate + uracil → Diphosphate + UMP in the cytoplasm. uracil phosphoribosyltransferase (EC 2.4.2.9), encoded by unknown gene and HMPREF3180_RS06735.